One subsystem of AGORA2 Bacteroides sp 3 1 40A, a genome-scale metabolic model of Bacteroides sp 3 1 40A, version 2.01: 14 reactions and 18 genes.

- Maltose + maltotriose => D-glucose + Maltotetraose in the cytosol. Amylomaltase (maltotriose) (EC 2.4.1.25), encoded by 469593.3.peg.614. MetaNetX MNXR94163.
- H2O + alpha-Methyl-D-glucoside <=> D-glucose + methanol in the cytosol. beta-glucosidase (methyl-alpha-D-glucoside) (EC 3.2.1.21), encoded by 469593.3.peg.1937 or 469593.3.peg.3735 or 469593.3.peg.867. MetaNetX MNXR94312.
- H2O + beta-Methylglucoside <=> D-glucose + methanol in the cytosol. beta-glucosidase (EC 3.2.1.21), encoded by 469593.3.peg.1937 or 469593.3.peg.3735 or 469593.3.peg.867. MetaNetX MNXR94313.
- Maltose + Maltotetraose => D-glucose + maltopentaose in the cytosol. Amylomaltase (maltotetraose) (EC 2.4.1.25), encoded by 469593.3.peg.614. MetaNetX MNXR94164.
- Maltose + maltopentaose => D-glucose + Maltohexaose in the cytosol. Amylomaltase (maltopentaose) (EC 2.4.1.25), encoded by 469593.3.peg.614. MetaNetX MNXR94165.
- Maltose + Maltohexaose => D-glucose + maltoheptaose in the cytosol. Amylomaltase (maltohexaose) (EC 2.4.1.25), encoded by 469593.3.peg.614. MetaNetX MNXR94166.
- cellobiose + H2O => 2 D-glucose in the cytosol. 1,4-beta-D-Glucan glucohydrolase (EC 3.2.1.21), encoded by 469593.3.peg.1937 or 469593.3.peg.3735 or 469593.3.peg.867. MetaNetX MNXR6106.
- H2O + Sucrose 6-phosphate => D-Fructose + D-Glucose 6-phosphate in the cytosol. beta-fructofuranosidase (EC 3.2.1.26), encoded by 469593.3.peg.4693. MetaNetX MNXR82862.
- D-Glucose 6-phosphate + UDPglucose => H+ + alpha,alpha-Trehalose 6-phosphate + UDP in the cytosol. alpha,alpha-trehalose-phosphate synthase (UDP-forming) (EC 2.4.1.15), encoded by 469593.3.peg.1042. MetaNetX MNXR69996.
- H2O + alpha,alpha-Trehalose 6-phosphate => phosphate + Trehalose in the cytosol. trehalose-phosphatase (EC 3.1.3.12), encoded by 469593.3.peg.1042. MetaNetX MNXR5121.
- H2O + Trehalose => 2 D-glucose in the cytosol. Alpha, Alpha-Trehalase (EC 3.2.1.28), encoded by 469593.3.peg.2860 or 469593.3.peg.2860. KEGG R06103; MetaNetX MNXR95163.
- Glycogen + H+ + phosphate <=> D-Glucose 1-phosphate + glycogen(n-1) in the cytosol. Glycogen phosphorylase (EC 2.4.1.1), encoded by 469593.3.peg.1316 or 469593.3.peg.3080.
- H2O + Maltose => 2 D-glucose in the cytosol. Alpha-Glucosidase (EC 3.2.1.20), encoded by (469593.3.peg.2567 and 469593.3.peg.3887) or 469593.3.peg.2572 or 469593.3.peg.267 or 469593.3.peg.3601 or 469593.3.peg.3762 or 469593.3.peg.917. KEGG R00028; MetaNetX MNXR101350.
- Acetyl-CoA + Maltose <=> Acetyl-maltose + CoA in the cytosol. maltose O-acetyltransferase (EC 2.3.1.79), encoded by 469593.3.peg.1059 or 469593.3.peg.3348. MetaNetX MNXR3392.

Subsystem: Starch and sucrose metabolism